Glycerophospholipid metabolism in an organism or community that the file does not name
Subsystem of s_thermophilus_LMD_9 (BioSystemsUM/lab_models), a genome-scale metabolic model of an organism or community that the file does not name. It holds 15 reactions and 8 genes.

1. Glycerol-3-phosphate dehydrogenase [NAD(P)], EC 1.1.1.94
   H+ + NADPH + Dihydroxyacetone phosphate → NADP+ + Glycerol 3-phosphate  (cytoplasm)
   Genes: STER_1506
   KEGG R00844

2. Phosphatidylglycerol synthase L rhamnosus, EC 2.7.8.5
   CDPdiacylglycerol B subtilis C4336H7772N300O1500P200 + Glycerol 3-phosphate ⇌ CMP + Phosphatidylglycerophosphate L rhamnosus  (cytoplasm)
   Genes: STER_0583
   KEGG R01801

3. Phosphatidyl glycerol phosphate phosphatase L rhamnosus, EC 3.1.3.27
   H2O + Phosphatidylglycerophosphate L rhamnosus → Phosphate + H+ + Phosphatidylglycerol L rhamnosus  (cytoplasm)
   Genes: STER_1212
   KEGG R02029

4. 1-Acyl-sn-glycero-3-phosphoglycerol_(H++CoA+Phosphatidylglycerol=>Acyl-CoA+1-Acyl-sn-glycero-3-phosphoglycerol), EC 3.1.1.4
   H+ + CoA + Phosphatidylglycerol L rhamnosus → Acyl-CoA + 1-Acyl-sn-glycero-3-phosphoglycerol  (cytoplasm)

5. R00851_(H++sn-Glycerol3-phosphate+Acyl-CoA=>1-Acyl-sn-glycerol3-phosphate+CoA), EC 2.3.1.15
   H+ + Acyl-CoA + Glycerol 3-phosphate → 1 Acyl sn glycerol 3 phosphate L rhamnosus + CoA  (cytoplasm)
   Genes: STER_0598
   KEGG R00851

6. R02241_(1-Acyl-sn-glycerol3-phosphate+Acyl-CoA=>H++Phosphatidate+CoA), EC 2.3.1.51
   1 Acyl sn glycerol 3 phosphate L rhamnosus + Acyl-CoA → H+ + Phosphatidate L rhamnosus + CoA  (cytoplasm)
   Genes: STER_0946
   KEGG R02241

7. Phosphatidate cytidylyltransferase L rhamnosus, EC 2.7.7.41
   H+ + CTP + Phosphatidate L rhamnosus ⇌ CDPdiacylglycerol B subtilis C4336H7772N300O1500P200 + Diphosphate  (cytoplasm)
   Genes: STER_0134
   KEGG R01799

8. R02027_(Phosphatidylglycerol+H2O=>1,2-Diacyl-sn-glycerol+sn-Glycerol3-phosphate+H+)
   H2O + Phosphatidylglycerol L rhamnosus → H+ + Glycerol 3-phosphate + 1,2-Diacyl-sn-glycerol  (cytoplasm)
   KEGG R02027

9. Diacylglycerol kinase, EC 2.7.1.107
   ATP + 1,2-Diacyl-sn-glycerol → ADP + H+ + Phosphatidate L rhamnosus  (cytoplasm)
   Genes: STER_1457
   KEGG R02240

10. Cardiolipin Synthase L rhamnosus
   2 Phosphatidylglycerol L rhamnosus → Glycerol + Cardiolipin L rhamnosus  (cytoplasm)
   KEGG R07390

11. Sn-Glycerol-3-phosphate:NAD+ 2-oxidoreductase Glycerophospholipid metabolism EC:1.1.1.8, EC 1.1.1.94
   H+ + Dihydroxyacetone phosphate + NADH → Glycerol 3-phosphate + NAD+  (cytoplasm)
   Genes: STER_1506
   KEGG R00842

12. R03416_(1-Acyl-sn-glycero-3-phosphoethanolamine+H2O=>Fattyacid+sn-Glycero-3-phosphoethanolamine), EC 3.1.1.5
   1-Acyl-sn-glycero-3-phosphoethanolamine + H2O → Fatty acid + Sn-Glycero-3-phosphoethanolamine  (cytoplasm)
   Genes: STER_0535
   KEGG R03416

13. R03417_(2-Acyl-sn-glycero-3-phosphoethanolamine+H2O<=>Fattyacid+sn-Glycero-3-phosphoethanolamine), EC 3.1.1.5
   H2O + 2-Acyl-sn-glycero-3-phosphoethanolamine ⇌ Fatty acid + Sn-Glycero-3-phosphoethanolamine  (cytoplasm)
   Genes: STER_0535
   KEGG R03417

14. R02746_(1-Acyl-sn-glycero-3-phosphocholine+H2O<=>sn-Glycero-3-phosphocholine+Fattyacid), EC 3.1.1.5
   1-Acyl-sn-glycero-3-phosphocholine + H2O ⇌ Fatty acid + Sn-Glycero-3-phosphocholine  (cytoplasm)
   Genes: STER_0535
   KEGG R02746

15. R02747_(2-Acyl-sn-glycero-3-phosphocholine+H2O=>sn-Glycero-3-phosphocholine+Fattyacid), EC 3.1.1.5
   2-Acyl-sn-glycero-3-phosphocholine + H2O → Fatty acid + Sn-Glycero-3-phosphocholine  (cytoplasm)
   Genes: STER_0535
   KEGG R02747